Alanine, aspartate and glutamate metabolism in an organism or community that the file does not name
Subsystem of bin30.fa_assembly.RAST.mdl (vicru93/Community-scale-metabolic-modelling-in-AD), a genome-scale metabolic model of an organism or community that the file does not name. It holds 11 reactions and 20 genes.
The model file names no subsystems; reactions are grouped by the subsystem or pathway that their identifiers have in BiGG, VMH, KEGG or MetaCyc, so a group may be only a fragment of its pathway.

1. Carbon-dioxide:ammonia ligase (ADP-forming,carbamate-phosphorylating), EC 6.3.4.16
   H2O + 2 ATP + CO2 + NH3 -> 2 ADP + Phosphate + 3 H+ + Carbamoylphosphate  (cytosol)
   Genes: bin30.fa_assembly.RAST.CDS.886_mRNA and bin30.fa_assembly.RAST.CDS.649_mRNA and bin30.fa_assembly.RAST.CDS.649 and bin30.fa_assembly.RAST.CDS.886

2. (S)-1-pyrroline-5-carboxylate:NADP+ oxidoreductase, EC 1.5.1.12
   2 H2O + NADP + 1-Pyrroline-5-carboxylate <-> NADPH + L-Glutamate + H+  (cytosol)
   Genes: bin30.fa_assembly.RAST.CDS.749

3. L-Glutamate:ammonia ligase (ADP-forming), EC 6.3.1.2
   ATP + NH3 + L-Glutamate -> ADP + Phosphate + L-Glutamine + H+  (cytosol)
   Genes: bin30.fa_assembly.RAST.CDS.1259_mRNA and bin30.fa_assembly.RAST.CDS.938_mRNA and bin30.fa_assembly.RAST.CDS.690 and bin30.fa_assembly.RAST.CDS.938 and bin30.fa_assembly.RAST.CDS.690_mRNA and bin30.fa_assembly.RAST.CDS.691_mRNA and bin30.fa_assembly.RAST.CDS.691 and bin30.fa_assembly.RAST.CDS.1259

4. L-aspartate:L-glutamine amido-ligase (AMP-forming), EC 6.3.5.4
   H2O + ATP + L-Aspartate + L-Glutamine -> PPi + AMP + L-Glutamate + 2 H+ + L-Asparagine  (cytosol)
   Genes: bin30.fa_assembly.RAST.CDS.1182

5. L-Glutamate:NADP+ oxidoreductase (deaminating), EC 1.4.1.4, 1.4.1.3
   H2O + NADP + L-Glutamate <-> NADPH + NH3 + 2-Oxoglutarate + H+  (cytosol)
   Genes: (bin30.fa_assembly.RAST.CDS.539_mRNA and bin30.fa_assembly.RAST.CDS.539) or (bin30.fa_assembly.RAST.CDS.540 and bin30.fa_assembly.RAST.CDS.540_mRNA and bin30.fa_assembly.RAST.CDS.689_mRNA and bin30.fa_assembly.RAST.CDS.689)

6. L-Glutamate:NADP+ oxidoreductase (transaminating), EC 1.4.1.13
   NADP + 2 L-Glutamate <-> NADPH + 2-Oxoglutarate + L-Glutamine + H+  (cytosol)
   Genes: bin30.fa_assembly.RAST.CDS.540 and bin30.fa_assembly.RAST.CDS.539 and bin30.fa_assembly.RAST.CDS.539_mRNA and bin30.fa_assembly.RAST.CDS.689_mRNA and bin30.fa_assembly.RAST.CDS.689 and bin30.fa_assembly.RAST.CDS.540_mRNA

7. L-glutamine:D-fructose-6-phosphate isomerase (deaminating), EC 2.6.1.16
   L-Glutamine + D-fructose-6-phosphate -> L-Glutamate + D-Glucosamine phosphate  (cytosol)

8. L-Aspartate:2-oxoglutarate aminotransferase, EC 2.6.1.1
   L-Glutamate + Oxaloacetate -> 2-Oxoglutarate + L-Aspartate  (cytosol)

9. L-Citrulline:L-aspartate ligase (AMP-forming), EC 6.3.4.5
   ATP + L-Aspartate + Citrulline -> PPi + AMP + 2 H+ + L-Argininosuccinate  (cytosol)

10. 2-(Nomega-L-arginino)succinate arginine-lyase (fumarate-forming), EC 4.3.2.1
   L-Argininosuccinate -> L-Arginine + Fumarate  (cytosol)

11. L-Alanine:NAD+ oxidoreductase (deaminating), EC 1.4.1.1
   NADH + NH3 + Pyruvate + H+ -> H2O + NAD + L-Alanine  (cytosol)

Genes: bin30.fa_assembly.RAST.CDS.1182, bin30.fa_assembly.RAST.CDS.1259_mRNA, bin30.fa_assembly.RAST.CDS.938_mRNA, bin30.fa_assembly.RAST.CDS.690, bin30.fa_assembly.RAST.CDS.938, bin30.fa_assembly.RAST.CDS.690_mRNA, bin30.fa_assembly.RAST.CDS.691_mRNA, bin30.fa_assembly.RAST.CDS.691, bin30.fa_assembly.RAST.CDS.1259, bin30.fa_assembly.RAST.CDS.886_mRNA, bin30.fa_assembly.RAST.CDS.649_mRNA, bin30.fa_assembly.RAST.CDS.649, bin30.fa_assembly.RAST.CDS.886, bin30.fa_assembly.RAST.CDS.539_mRNA, bin30.fa_assembly.RAST.CDS.539, bin30.fa_assembly.RAST.CDS.540, bin30.fa_assembly.RAST.CDS.540_mRNA, bin30.fa_assembly.RAST.CDS.689_mRNA, bin30.fa_assembly.RAST.CDS.689, bin30.fa_assembly.RAST.CDS.749